Biosynthesis of various plant secondary metabolites - Thauera humireducens SgZ-1
KEGG pathway thu00999
Organism: Thauera humireducens SgZ-1 (Prokaryotes > Bacteria > Betaproteobacteria > Thauera)
Derived from the reference map by orthology, which does not show that the pathway is active here.
Class: Metabolism > Biosynthesis of other secondary metabolites

## Reactions
- L-Methionine => S-Adenosyl-L-methionine. Orthophosphate + Diphosphate + S-Adenosyl-L-methionine <=> ATP + L-Methionine + H2O (R00177, EC 2.5.1.6). Catalysed by S-adenosylmethionine synthetase: AC731_013405.
- 3-Dehydroshikimate => 3,5-Dehydroshikimate. 3-Dehydroshikimate + NADP+ <=> 3,5-Dehydroshikimate + NADPH + H+ (R12885, EC 1.1.1.25). Catalysed by shikimate dehydrogenase: aroE (AC731_012670).
